One subsystem of CFT073 (PaulineGHG/aucomana), a genome-scale metabolic model of an organism or community that the file does not name: 3 reactions and 4 genes.

- S-adenosyl-L-methionine + uroporphyrinogen-III => H+ + S-adenosyl-L-homocysteine + precorrin-1 in the cytosol. Siroheme synthase, encoded by (c2197) or (c4722) or (c4144) or (c4263).
- S-adenosyl-L-methionine + precorrin-1 => S-adenosyl-L-homocysteine + precorrin-2 in the cytosol. Putative uroporphyrin-III C-methyltransferase, encoded by (c4722) or (c4144) or (c2197) or (c4263).
- NAD+ + precorrin-2 => 2 H+ + sirohydrochlorin + NADH in the cytosol. Siroheme synthase, encoded by c4144.

Subsystem: cob(II)yrinate a,c-diamide biosynthesis I (early cobalt insertion)